# Valine, leucine and isoleucine degradation - Blattabacterium sp. (Blaberus giganteus)
KEGG pathway bbg00280
Organism: Blattabacterium sp. (Blaberus giganteus) (Prokaryotes > Bacteria > Bacteroidota > Blattabacterium)
Projected from a reference pathway through KEGG orthologs, so not all of it need apply to this organism.
Class: Metabolism > Amino acid metabolism

## Reactions
L-Leucine <=> 4-Methyl-2-oxopentanoate. L-Leucine + 2-Oxoglutarate <=> 4-Methyl-2-oxopentanoate + L-Glutamate (R01090, EC 2.6.1.42). Catalysed by branched-chain amino acid aminotransferase: ilvE (BGIGA_181).
Enzyme N6-(dihydrolipoyl)lysine => Enzyme N6-(lipoyl)lysine. Enzyme N6-(dihydrolipoyl)lysine + NAD+ <=> Enzyme N6-(lipoyl)lysine + NADH + H+ (R07618, EC 1.8.1.4). Catalysed by dihydrolipoyl dehydrogenase: lpdA (BGIGA_412), lpdA (BGIGA_479).
L-Valine <=> 3-Methyl-2-oxobutanoic acid. L-Valine + 2-Oxoglutarate <=> 3-Methyl-2-oxobutanoic acid + L-Glutamate (R01214, EC 2.6.1.42). Catalysed by branched-chain amino acid aminotransferase: ilvE.
L-Isoleucine <=> (S)-3-Methyl-2-oxopentanoic acid. L-Isoleucine + 2-Oxoglutarate <=> (S)-3-Methyl-2-oxopentanoic acid + L-Glutamate (R02199, EC 2.6.1.42). Catalysed by branched-chain amino acid aminotransferase: ilvE.
